One subsystem of 1122979.3 (emmamglass/bacterialvaginosis_interactions), a genome-scale metabolic model of Prevotella amnii DSM 23384 = JCM 14753: 18 reactions and 12 genes.
The model file names no subsystems; reactions are grouped by the subsystem or pathway that their identifiers have in BiGG, VMH, KEGG or MetaCyc, so a group may be only a fragment of its pathway.
Gene identifiers with a prefix, such as pmz:HMPREF0659_A5896, appear to be sequence matches in KEGG and can belong to other species.

reaction | equation | compartment | EC | gene rule | PMID
4-epimerase | UDP-glucose <-> UDP-galactose | cytosol | 5.1.3.2 | pmz:HMPREF0659_A5896 or bvs:BARVI_07710 or pje:CRM71_10845 | -
UDP-D-galactopyranose furanomutase | UDP-galactose <-> UDP-D-galacto-1,4-furanose | cytosol | 5.4.99.9 | bsa:Bacsa_1195 | -
UDPglucose:alpha-D-galactose-1-phosphate uridylyltransferase | UDP-glucose + D-Galactose 1-phosphate <-> UDP-galactose + Glucose-1-phosphate | cytosol | 2.7.7.12 | fll:EI427_22570 | -
UDPgalactose:D-glucose 4-beta-D-galactosyltransferase | D-Glucose + UDP-galactose <-> LACT + UDP | cytosol | 2.4.1.22 | - | -
Manninotriose Galactohydrolase | Manninotriose + H2O <-> Galactose + Melibiose | cytosol | 3.2.1.22 | alq:C7Y71_002135 or bsca:BBSC_1866 | -
Galactosylglycerol Galactohydrolase | Galactosylglycerol + H2O <-> Glycerol + Galactose | cytosol | 3.2.1.22 | alq:C7Y71_002135 or bsca:BBSC_1866 | -
Melibiitol Galactohydrolase | Melibiitol + H2O <-> Sorbitol + Galactose | cytosol | 3.2.1.22 | alq:C7Y71_002135 or bsca:BBSC_1866 | -
Epimelibiose Galactohydrolase | Epimelibiose + H2O <-> D-Mannose + Galactose | cytosol | 3.2.1.22 | alq:C7Y71_002135 or bsca:BBSC_1866 | -
3-O-Alpha-D-Galactosyl-1D-Myo-Inositol Galactohydrolase | Galactinol + H2O <-> L-Inositol + Galactose | cytosol | 3.2.1.22 | alq:C7Y71_002135 or bsca:BBSC_1866 | -
ATP:D-galactose 1-phosphotransferase | ATP + Galactose <-> D-Galactose 1-phosphate + ADP + H+ | cytosol | 2.7.1.6 | pfus:ADJ77_07865 | -
Melibiose Galactohydrolase | Melibiose + H2O <-> alpha-D-Galactose + ALPHA-D-GLUCOSE | cytosol | 3.2.1.22 | alq:C7Y71_002135 or bsca:BBSC_1866 | -
R06070 | Melitose + H2O <-> Sucrose + alpha-D-Galactose | cytosol | 3.2.1.-, 3.2.1.22 | alq:C7Y71_002135 or bsca:BBSC_1866 | -
R03634 | Stachyose + H2O <-> Melitose + alpha-D-Galactose | cytosol | 3.2.1.22 | alq:C7Y71_002135 or bsca:BBSC_1866 | -
Lactose galactohydrolase | beta-Lactose + H2O <-> beta D-Galactose + ALPHA-D-GLUCOSE | cytosol | 3.2.1.108 | alus:STSP2_02529 or lrs:PX52LOC_03356 or pfus:ADJ77_01075 | -
CTP:D-Tagatose 6-phosphate 1-phosphotransferase | D-Tagatose 6-phosphate + CTP <-> D-Tagatose 1,6-biphosphate + H+ + CDP | cytosol | 2.7.1.11 | pfus:ADJ77_11135 | -
ITP:D-Tagatose 6-phosphate 1-phosphotransferase | ITP + D-Tagatose 6-phosphate <-> H+ + IDP + D-Tagatose 1,6-biphosphate | cytosol | 2.7.1.11 | pfus:ADJ77_11135 | -
UTP:D-Tagatose 6-phosphate 1-phosphotransferase | UTP + D-Tagatose 6-phosphate <-> UDP + H+ + D-Tagatose 1,6-biphosphate | cytosol | 2.7.1.11 | pfus:ADJ77_11135 | -
ATP:D-tagatose-6-phosphate 1-phosphotransferase | ATP + D-Tagatose 6-phosphate <-> ADP + H+ + D-Tagatose 1,6-biphosphate | cytosol | 2.7.1.11, 2.7.1.144, 2.7.1.56 | pfus:ADJ77_11135 | -

Subsystem: Galactose metabolism